One subsystem of communityA_1414720_3_modelXA_1313290_3_model (LuisSoares/MMinte), a genome-scale metabolic model of Clostridium saudiense: 440 reactions and 228 genes (part 2 of 3).
The model file names no subsystems; reactions are grouped by the subsystem or pathway that their identifiers have in BiGG, VMH, KEGG or MetaCyc, so a group may be only a fragment of its pathway.

reaction | equation | compartment | EC | gene rule | PMID
MOPS transport via ABC system | H2O [cytosol_0] + ATP [cytosol_0] + MOPS [extracellular_0] -> ADP [cytosol_0] + Phosphate [cytosol_0] + H [cytosol_0] + MOPS [cytosol_0] | several | - | unknown genes and (fig|1414720.3.peg.3419) | -
TRANS RXNBWI 115572cemaizeexpHYPOXANTHINE | H [extracellular_0] + HYXN [extracellular_0] <-> H [cytosol_0] + HYXN [cytosol_0] | several | - | (fig|1414720.3.peg.1336) or (fig|1414720.3.peg.431) | -
sulfoacetate transport via ABC system | H2O [cytosol_0] + ATP [cytosol_0] + Sulfoacetate [extracellular_0] -> ADP [cytosol_0] + Phosphate [cytosol_0] + H [cytosol_0] + Sulfoacetate [cytosol_0] | several | - | unknown genes and (fig|1414720.3.peg.3419) | -
Dipeptide transport via ABC system gly pro L | H2O [cytosol_0] + ATP [cytosol_0] + gly pro L [extracellular_0] -> ADP [cytosol_0] + Phosphate [cytosol_0] + H [cytosol_0] + gly pro L [cytosol_0] | several | - | (fig|1414720.3.peg.2823) or (fig|1414720.3.peg.2821) or (fig|1414720.3.peg.2822) or ((fig|1414720.3.peg.3148) or (fig|1414720.3.peg.2824) or (fig|1414720.3.peg.1829) or (fig|1414720.3.peg.3151) or (fig|1414720.3.peg.3380)) | -
maltohexaose transport via ABC system periplasm | H2O [cytosol_0] + ATP [cytosol_0] + Maltohexaose [extracellular_0] -> ADP [cytosol_0] + Phosphate [cytosol_0] + H [cytosol_0] + Maltohexaose [cytosol_0] | several | - | (fig|1414720.3.peg.624) or ((fig|1414720.3.peg.623) or (fig|1414720.3.peg.159)) or (fig|1414720.3.peg.622) or (fig|1414720.3.peg.626) | -
Gly Leu ABC transporters | H2O [cytosol_0] + ATP [cytosol_0] + Gly Leu [extracellular_0] -> ADP [cytosol_0] + Phosphate [cytosol_0] + H [cytosol_0] + Gly Leu [cytosol_0] | several | - | (fig|1414720.3.peg.2823) or (fig|1414720.3.peg.2821) or (fig|1414720.3.peg.2822) or ((fig|1414720.3.peg.3148) or (fig|1414720.3.peg.2824) or (fig|1414720.3.peg.1829) or (fig|1414720.3.peg.3151) or (fig|1414720.3.peg.3380)) | -
Biotin ABC transporter | H2O [cytosol_0] + ATP [cytosol_0] + BIOT [extracellular_0] -> ADP [cytosol_0] + Phosphate [cytosol_0] + H [cytosol_0] + BIOT [cytosol_0] | several | - | fig|1414720.3.peg.1820 | -
TRANS RXNAVI 26568ce | O2 [extracellular_0] <-> O2 [cytosol_0] | several | - | unknown gene | -
Vitamin ABC transport | H2O [cytosol_0] + ATP [cytosol_0] + Vitamin B12 [extracellular_0] -> ADP [cytosol_0] + Phosphate [cytosol_0] + H [cytosol_0] + Vitamin B12 [cytosol_0] | several | - | ((fig|1414720.3.peg.523) or (fig|1414720.3.peg.3098) or (fig|1414720.3.peg.904)) and ((fig|1414720.3.peg.903) or (fig|1414720.3.peg.524) or (fig|1414720.3.peg.3099)) and ((fig|1414720.3.peg.3100) or (fig|1414720.3.peg.905) or (fig|1414720.3.peg.525)) | -
Dipeptide transport via ABC system gly glu | H2O [cytosol_0] + ATP [cytosol_0] + gly glu L [extracellular_0] -> ADP [cytosol_0] + Phosphate [cytosol_0] + H [cytosol_0] + gly glu L [cytosol_0] | several | - | (fig|1414720.3.peg.2823) or (fig|1414720.3.peg.2821) or (fig|1414720.3.peg.2822) or ((fig|1414720.3.peg.3148) or (fig|1414720.3.peg.2824) or (fig|1414720.3.peg.1829) or (fig|1414720.3.peg.3151) or (fig|1414720.3.peg.3380)) | -
TRANS RXNBWI 115637cemaizeexpVAL | H [extracellular_0] + L Valine [extracellular_0] <-> H [cytosol_0] + L Valine [cytosol_0] | several | - | fig|1414720.3.peg.2681 | -
methanesulfonate transport via ABC system | H2O [cytosol_0] + ATP [cytosol_0] + methanesulfonate [extracellular_0] -> ADP [cytosol_0] + Phosphate [cytosol_0] + H [cytosol_0] + methanesulfonate [cytosol_0] | several | - | unknown genes and (fig|1414720.3.peg.3419) | -
oligopeptide transporting ATPase | H2O [cytosol_0] + ATP [cytosol_0] + Ala Gln [extracellular_0] -> ADP [cytosol_0] + Phosphate [cytosol_0] + H [cytosol_0] + Ala Gln [cytosol_0] | several | - | (fig|1414720.3.peg.2823) or (fig|1414720.3.peg.2821) or (fig|1414720.3.peg.2822) or ((fig|1414720.3.peg.3148) or (fig|1414720.3.peg.2824) or (fig|1414720.3.peg.1829) or (fig|1414720.3.peg.3151) or (fig|1414720.3.peg.3380)) | -
Uracil permease | H [extracellular_0] + Uracil [extracellular_0] <-> H [cytosol_0] + Uracil [cytosol_0] | several | - | (fig|1414720.3.peg.1197) or (fig|1414720.3.peg.575) | -
ATP phosphohydrolase polar amino acid importing | H2O [cytosol_0] + ATP [cytosol_0] + L Glutamine [extracellular_0] -> ADP [cytosol_0] + Phosphate [cytosol_0] + L Glutamine [cytosol_0] + H [cytosol_0] | several | - | unknown genes and (fig|1414720.3.peg.1393) | -
Dipeptide transport via ABC system met ala | H2O [cytosol_0] + ATP [cytosol_0] + met L ala L [extracellular_0] -> ADP [cytosol_0] + Phosphate [cytosol_0] + H [cytosol_0] + met L ala L [cytosol_0] | several | - | (fig|1414720.3.peg.2823) or (fig|1414720.3.peg.2821) or (fig|1414720.3.peg.2822) or ((fig|1414720.3.peg.3148) or (fig|1414720.3.peg.2824) or (fig|1414720.3.peg.1829) or (fig|1414720.3.peg.3151) or (fig|1414720.3.peg.3380)) | -
Dipeptide transport via ABC system gly asn | H2O [cytosol_0] + ATP [cytosol_0] + gly asn L [extracellular_0] -> ADP [cytosol_0] + Phosphate [cytosol_0] + H [cytosol_0] + gly asn L [cytosol_0] | several | - | (fig|1414720.3.peg.2823) or (fig|1414720.3.peg.2821) or (fig|1414720.3.peg.2822) or ((fig|1414720.3.peg.3148) or (fig|1414720.3.peg.2824) or (fig|1414720.3.peg.1829) or (fig|1414720.3.peg.3151) or (fig|1414720.3.peg.3380)) | -
oligopeptide transporting ATPase | H2O [cytosol_0] + ATP [cytosol_0] + Ala His [extracellular_0] -> ADP [cytosol_0] + Phosphate [cytosol_0] + H [cytosol_0] + Ala His [cytosol_0] | several | - | (fig|1414720.3.peg.2823) or (fig|1414720.3.peg.2821) or (fig|1414720.3.peg.2822) or ((fig|1414720.3.peg.3148) or (fig|1414720.3.peg.2824) or (fig|1414720.3.peg.1829) or (fig|1414720.3.peg.3151) or (fig|1414720.3.peg.3380)) | -
CO2 transporter via diffusion | CO2 [extracellular_0] <-> CO2 [cytosol_0] | several | - | unknown gene | -
D Glucose ABC transport | H2O [cytosol_0] + ATP [cytosol_0] + D Glucose [extracellular_0] -> ADP [cytosol_0] + Phosphate [cytosol_0] + D Glucose [cytosol_0] + H [cytosol_0] | several | - | (((fig|1414720.3.peg.518) or (fig|1414720.3.peg.1604)) and ((fig|1414720.3.peg.3206) or (fig|1414720.3.peg.1842) or (fig|1414720.3.peg.1606)) and ((fig|1414720.3.peg.519) or (fig|1414720.3.peg.1715) or (fig|1414720.3.peg.1605))) or (fig|1414720.3.peg.1089) | -
TRANS RXN 58cp | L Lysine [extracellular_0] + H [extracellular_0] -> L Lysine [cytosol_0] + H [cytosol_0] | several | - | unknown gene | -
sulfate transport in via proton symport | Sulfate [extracellular_0] + H [extracellular_0] -> Sulfate [cytosol_0] + H [cytosol_0] | several | - | unknown gene | -
Trimetaphosphate transport in via proton symport | H [extracellular_0] + Thiamine phosphate [extracellular_0] -> H [cytosol_0] + Thiamine phosphate [cytosol_0] | several | - | unknown gene | -
h2s transport periplasm | H2S [extracellular_0] -> H2S [cytosol_0] | several | - | unknown gene | -
Heme transport via ABC system | H2O [cytosol_0] + ATP [cytosol_0] + Heme [extracellular_0] -> ADP [cytosol_0] + Phosphate [cytosol_0] + Heme [cytosol_0] + H [cytosol_0] | several | - | unknown gene | -
manganese transport in via proton symport | Mn2 [extracellular_0] + H [extracellular_0] -> Mn2 [cytosol_0] + H [cytosol_0] | several | - | unknown gene | -
EX H | H [extracellular_0] <-> H+ [compartment u] | several | - | - | -
EX Adenosine | Adenosine [extracellular_0] <-> Adenosine [compartment u] | several | - | - | -
EX Nitrite | Nitrite [extracellular_0] <-> Nitrite [compartment u] | several | - | - | -
EX Nitrite | Nitrite [extracellular_0] <-> Nitrite [compartment u] | several | - | - | -
EX Urea | Urea [extracellular_0] <-> Urea [compartment u] | several | - | - | -
EX 4 5 dihydroxy 2 3 pentanedione | 4 5 dihydroxy 2 3 pentanedione [cytosol_0] <-> 4-5-dihydroxy-2-3-pentanedione [compartment u] | several | - | - | -
EX L methionine R oxide | L methionine R oxide [extracellular_0] <-> L-methionine R-oxide [compartment u] | several | - | - | -
EX L methionine R oxide | L methionine R oxide [extracellular_0] <-> L-methionine R-oxide [compartment u] | several | - | - | -
EX L alanylglycine | L alanylglycine [extracellular_0] <-> L-alanylglycine [compartment u] | several | - | - | -
EX L alanylglycine | L alanylglycine [extracellular_0] <-> L-alanylglycine [compartment u] | several | - | - | -
EX Deoxyuridine | Deoxyuridine [extracellular_0] <-> Deoxyuridine [compartment u] | several | - | - | -
EX ala L Thr L | ala L Thr L [extracellular_0] <-> ala-L-Thr-L [compartment u] | several | - | - | -
EX ala L Thr L | ala L Thr L [extracellular_0] <-> ala-L-Thr-L [compartment u] | several | - | - | -
EX ala L glu L | ala L glu L [extracellular_0] <-> ala-L-glu-L [compartment u] | several | - | - | -
EX ala L glu L | ala L glu L [extracellular_0] <-> ala-L-glu-L [compartment u] | several | - | - | -
EX Salicin | Salicin [extracellular_0] <-> Salicin [compartment u] | several | - | - | -
EX Salicin | Salicin [extracellular_0] <-> Salicin [compartment u] | several | - | - | -
EX Cbl | Cbl [extracellular_0] <-> Cbl [compartment u] | several | - | - | -
EX L Lysine | L Lysine [extracellular_0] <-> L-Lysine [compartment u] | several | - | - | -
EX L Lysine | L Lysine [extracellular_0] <-> L-Lysine [compartment u] | several | - | - | -
EX Inosine | Inosine [extracellular_0] <-> Inosine [compartment u] | several | - | - | -
EX GLUM | GLUM [extracellular_0] <-> GLUM [compartment u] | several | - | - | -
EX GLUM | GLUM [extracellular_0] <-> GLUM [compartment u] | several | - | - | -
EX D Fructose | D Fructose [extracellular_0] <-> D-Fructose [compartment u] | several | - | - | -
EX D Fructose | D Fructose [extracellular_0] <-> D-Fructose [compartment u] | several | - | - | -
EX H2O | H2O [extracellular_0] <-> H2O [compartment u] | several | - | - | -
EX L Glutamate | L Glutamate [extracellular_0] <-> L-Glutamate [compartment u] | several | - | - | -
EX L Glutamate | L Glutamate [extracellular_0] <-> L-Glutamate [compartment u] | several | - | - | -
EX Na | Na [extracellular_0] <-> Na+ [compartment u] | several | - | - | -
EX Cytidine | Cytidine [extracellular_0] <-> Cytidine [compartment u] | several | - | - | -
EX Thymidine | Thymidine [extracellular_0] <-> Thymidine [compartment u] | several | - | - | -
EX D Mannitol | D Mannitol [extracellular_0] <-> D-Mannitol [compartment u] | several | - | - | -
EX D Mannitol | D Mannitol [extracellular_0] <-> D-Mannitol [compartment u] | several | - | - | -
EX L Leucine | L Leucine [extracellular_0] <-> L-Leucine [compartment u] | several | - | - | -
EX L Leucine | L Leucine [extracellular_0] <-> L-Leucine [compartment u] | several | - | - | -
EX Cys Gly | Cys Gly [extracellular_0] <-> Cys-Gly [compartment u] | several | - | - | -
EX Cys Gly | Cys Gly [extracellular_0] <-> Cys-Gly [compartment u] | several | - | - | -
EX R 3 Hydroxybutanoate | R 3 Hydroxybutanoate [extracellular_0] <-> (R)-3-Hydroxybutanoate [compartment u] | several | - | - | -
EX NH3 | NH3 [extracellular_0] <-> NH3 [compartment u] | several | - | - | -
EX L Arginine | L Arginine [extracellular_0] <-> L-Arginine [compartment u] | several | - | - | -
EX L Arginine | L Arginine [extracellular_0] <-> L-Arginine [compartment u] | several | - | - | -
EX hexanesulfonate | hexanesulfonate [extracellular_0] <-> hexanesulfonate [compartment u] | several | - | - | -
EX Fe2 | Fe2 [extracellular_0] <-> Fe2+ [compartment u] | several | - | - | -
EX Maltose | Maltose [extracellular_0] <-> Maltose [compartment u] | several | - | - | -
EX Maltose | Maltose [extracellular_0] <-> Maltose [compartment u] | several | - | - | -
EX Nicotinamide ribonucleotide | Nicotinamide ribonucleotide [extracellular_0] <-> Nicotinamide ribonucleotide [compartment u] | several | - | - | -
EX Gly Met | Gly Met [extracellular_0] <-> Gly-Met [compartment u] | several | - | - | -
EX Gly Met | Gly Met [extracellular_0] <-> Gly-Met [compartment u] | several | - | - | -
EX Phosphate | Phosphate [extracellular_0] <-> Phosphate [compartment u] | several | - | - | -
EX L Methionine | L Methionine [extracellular_0] <-> L-Methionine [compartment u] | several | - | - | -
EX L Methionine | L Methionine [extracellular_0] <-> L-Methionine [compartment u] | several | - | - | -
EX Deoxyadenosine | Deoxyadenosine [extracellular_0] <-> Deoxyadenosine [compartment u] | several | - | - | -
EX Uridine | Uridine [extracellular_0] <-> Uridine [compartment u] | several | - | - | -
EX ala L asp L | ala L asp L [extracellular_0] <-> ala-L-asp-L [compartment u] | several | - | - | -
EX ala L asp L | ala L asp L [extracellular_0] <-> ala-L-asp-L [compartment u] | several | - | - | -
EX Deoxycytidine | Deoxycytidine [extracellular_0] <-> Deoxycytidine [compartment u] | several | - | - | -
EX Sucrose | Sucrose [extracellular_0] <-> Sucrose [compartment u] | several | - | - | -
EX Sucrose | Sucrose [extracellular_0] <-> Sucrose [compartment u] | several | - | - | -
EX L Isoleucine | L Isoleucine [extracellular_0] <-> L-Isoleucine [compartment u] | several | - | - | -
EX L Isoleucine | L Isoleucine [extracellular_0] <-> L-Isoleucine [compartment u] | several | - | - | -
EX Melibiose | Melibiose [extracellular_0] <-> Melibiose [compartment u] | several | - | - | -
EX ethanesulfonate | ethanesulfonate [extracellular_0] <-> ethanesulfonate [compartment u] | several | - | - | -
EX Dulcose | Dulcose [extracellular_0] <-> Dulcose [compartment u] | several | - | - | -
EX Dulcose | Dulcose [extracellular_0] <-> Dulcose [compartment u] | several | - | - | -
EX Taurine | Taurine [extracellular_0] <-> Taurine [compartment u] | several | - | - | -
EX glycogenn 1 | glycogenn 1 [cytosol_0] <-> glycogen(n-1) [compartment u] | several | - | - | -
EX Gly Phe | Gly Phe [extracellular_0] <-> Gly-Phe [compartment u] | several | - | - | -
EX Gly Phe | Gly Phe [extracellular_0] <-> Gly-Phe [compartment u] | several | - | - | -
EX Xylose | Xylose [extracellular_0] <-> Xylose [compartment u] | several | - | - | -
EX Ferrichrome | Ferrichrome [extracellular_0] <-> Ferrichrome [compartment u] | several | - | - | -
EX Ferrichrome | Ferrichrome [extracellular_0] <-> Ferrichrome [compartment u] | several | - | - | -
EX D Methionine | D Methionine [extracellular_0] <-> D-Methionine [compartment u] | several | - | - | -
EX D Methionine | D Methionine [extracellular_0] <-> D-Methionine [compartment u] | several | - | - | -
EX N Acetyl D glucosamine | N Acetyl D glucosamine [extracellular_0] <-> N-Acetyl-D-glucosamine [compartment u] | several | - | - | -
EX N Acetyl D glucosamine | N Acetyl D glucosamine [extracellular_0] <-> N-Acetyl-D-glucosamine [compartment u] | several | - | - | -
EX L Alanine | L Alanine [extracellular_0] <-> L-Alanine [compartment u] | several | - | - | -
EX Gly Cys | Gly Cys [extracellular_0] <-> Gly-Cys [compartment u] | several | - | - | -
EX Gly Cys | Gly Cys [extracellular_0] <-> Gly-Cys [compartment u] | several | - | - | -
EX Ursin | Ursin [extracellular_0] <-> Ursin [compartment u] | several | - | - | -
EX Ursin | Ursin [extracellular_0] <-> Ursin [compartment u] | several | - | - | -
EX Deoxyguanosine | Deoxyguanosine [extracellular_0] <-> Deoxyguanosine [compartment u] | several | - | - | -
EX Gly Gln | Gly Gln [extracellular_0] <-> Gly-Gln [compartment u] | several | - | - | -
EX Gly Gln | Gly Gln [extracellular_0] <-> Gly-Gln [compartment u] | several | - | - | -
EX Allantoin | Allantoin [extracellular_0] <-> Allantoin [compartment u] | several | - | - | -
EX Riboflavin | Riboflavin [extracellular_0] <-> Riboflavin [compartment u] | several | - | - | -
EX Riboflavin | Riboflavin [extracellular_0] <-> Riboflavin [compartment u] | several | - | - | -
EX Deoxyinosine | Deoxyinosine [extracellular_0] <-> Deoxyinosine [compartment u] | several | - | - | -
EX L Arabinose | L Arabinose [extracellular_0] <-> L-Arabinose [compartment u] | several | - | - | -
EX L Arabinose | L Arabinose [extracellular_0] <-> L-Arabinose [compartment u] | several | - | - | -
EX Amylotriose | Amylotriose [extracellular_0] <-> Amylotriose [compartment u] | several | - | - | -
EX Sorbitol | Sorbitol [extracellular_0] <-> Sorbitol [compartment u] | several | - | - | -
EX Sorbitol | Sorbitol [extracellular_0] <-> Sorbitol [compartment u] | several | - | - | -
EX Vitamin B12r | Vitamin B12r [extracellular_0] <-> Vitamin B12r [compartment u] | several | - | - | -
EX D Alanine | D Alanine [extracellular_0] <-> D-Alanine [compartment u] | several | - | - | -
EX Cytosine | Cytosine [extracellular_0] <-> Cytosine [compartment u] | several | - | - | -
EX Molybdate | Molybdate [extracellular_0] <-> Molybdate [compartment u] | several | - | - | -
EX D Mannose | D Mannose [extracellular_0] <-> D-Mannose [compartment u] | several | - | - | -
EX D Mannose | D Mannose [extracellular_0] <-> D-Mannose [compartment u] | several | - | - | -
EX Thiamin | Thiamin [extracellular_0] <-> Thiamin [compartment u] | several | - | - | -
EX Thyminose | Thyminose [extracellular_0] <-> Thyminose [compartment u] | several | - | - | -
EX Thyminose | Thyminose [extracellular_0] <-> Thyminose [compartment u] | several | - | - | -
EX Isethionate | Isethionate [extracellular_0] <-> Isethionate [compartment u] | several | - | - | -
EX butanesulfonate | butanesulfonate [extracellular_0] <-> butanesulfonate [compartment u] | several | - | - | -
EX L Tryptophan | L Tryptophan [extracellular_0] <-> L-Tryptophan [compartment u] | several | - | - | -
EX L Tryptophan | L Tryptophan [extracellular_0] <-> L-Tryptophan [compartment u] | several | - | - | -
EX Gly Tyr | Gly Tyr [extracellular_0] <-> Gly-Tyr [compartment u] | several | - | - | -
EX Gly Tyr | Gly Tyr [extracellular_0] <-> Gly-Tyr [compartment u] | several | - | - | -
EX fe3 | fe3 [extracellular_0] <-> fe3 [compartment u] | several | - | - | -
EX fe3 | fe3 [extracellular_0] <-> fe3 [compartment u] | several | - | - | -
EX Co2 | Co2 [extracellular_0] <-> Co2+ [compartment u] | several | - | - | -
EX Co2 | Co2 [extracellular_0] <-> Co2+ [compartment u] | several | - | - | -
EX L Methionine S oxide | L Methionine S oxide [extracellular_0] <-> L-Methionine S-oxide [compartment u] | several | - | - | -
EX L Methionine S oxide | L Methionine S oxide [extracellular_0] <-> L-Methionine S-oxide [compartment u] | several | - | - | -
EX Ala Leu | Ala Leu [extracellular_0] <-> Ala-Leu [compartment u] | several | - | - | -
EX Ala Leu | Ala Leu [extracellular_0] <-> Ala-Leu [compartment u] | several | - | - | -
EX Nitrate | Nitrate [extracellular_0] <-> Nitrate [compartment u] | several | - | - | -
EX L Cysteate | L Cysteate [extracellular_0] <-> L-Cysteate [compartment u] | several | - | - | -
EX gly asp L | gly asp L [extracellular_0] <-> gly-asp-L [compartment u] | several | - | - | -
EX gly asp L | gly asp L [extracellular_0] <-> gly-asp-L [compartment u] | several | - | - | -
EX D Glucose | D Glucose [extracellular_0] <-> D-Glucose [compartment u] | several | - | - | -
EX D Glucose | D Glucose [extracellular_0] <-> D-Glucose [compartment u] | several | - | - | -
EX MOPS | MOPS [extracellular_0] <-> MOPS [compartment u] | several | - | - | -
EX TRHL | TRHL [extracellular_0] <-> TRHL [compartment u] | several | - | - | -
EX TRHL | TRHL [extracellular_0] <-> TRHL [compartment u] | several | - | - | -
EX HYXN | HYXN [extracellular_0] <-> HYXN [compartment u] | several | - | - | -
EX HYXN | HYXN [extracellular_0] <-> HYXN [compartment u] | several | - | - | -
EX Sulfoacetate | Sulfoacetate [extracellular_0] <-> Sulfoacetate [compartment u] | several | - | - | -
EX gly pro L | gly pro L [extracellular_0] <-> gly-pro-L [compartment u] | several | - | - | -
EX gly pro L | gly pro L [extracellular_0] <-> gly-pro-L [compartment u] | several | - | - | -
EX Maltohexaose | Maltohexaose [extracellular_0] <-> Maltohexaose [compartment u] | several | - | - | -
EX Gly Leu | Gly Leu [extracellular_0] <-> Gly-Leu [compartment u] | several | - | - | -
EX Gly Leu | Gly Leu [extracellular_0] <-> Gly-Leu [compartment u] | several | - | - | -
EX BIOT | BIOT [extracellular_0] <-> BIOT [compartment u] | several | - | - | -
EX O2 | O2 [extracellular_0] <-> O2 [compartment u] | several | - | - | -
EX Vitamin B12 | Vitamin B12 [extracellular_0] <-> Vitamin B12 [compartment u] | several | - | - | -
EX gly glu L | gly glu L [extracellular_0] <-> gly-glu-L [compartment u] | several | - | - | -
EX gly glu L | gly glu L [extracellular_0] <-> gly-glu-L [compartment u] | several | - | - | -
EX L Valine | L Valine [extracellular_0] <-> L-Valine [compartment u] | several | - | - | -
EX L Valine | L Valine [extracellular_0] <-> L-Valine [compartment u] | several | - | - | -
EX methanesulfonate | methanesulfonate [extracellular_0] <-> methanesulfonate [compartment u] | several | - | - | -
EX Ala Gln | Ala Gln [extracellular_0] <-> Ala-Gln [compartment u] | several | - | - | -
EX Ala Gln | Ala Gln [extracellular_0] <-> Ala-Gln [compartment u] | several | - | - | -
EX Uracil | Uracil [extracellular_0] <-> Uracil [compartment u] | several | - | - | -
EX Uracil | Uracil [extracellular_0] <-> Uracil [compartment u] | several | - | - | -
EX L Glutamine | L Glutamine [extracellular_0] <-> L-Glutamine [compartment u] | several | - | - | -
EX met L ala L | met L ala L [extracellular_0] <-> met-L-ala-L [compartment u] | several | - | - | -
EX met L ala L | met L ala L [extracellular_0] <-> met-L-ala-L [compartment u] | several | - | - | -
EX gly asn L | gly asn L [extracellular_0] <-> gly-asn-L [compartment u] | several | - | - | -
EX gly asn L | gly asn L [extracellular_0] <-> gly-asn-L [compartment u] | several | - | - | -
EX Ala His | Ala His [extracellular_0] <-> Ala-His [compartment u] | several | - | - | -
EX Ala His | Ala His [extracellular_0] <-> Ala-His [compartment u] | several | - | - | -
EX CELB | CELB [extracellular_0] <-> CELB [compartment u] | several | - | - | -
EX CELB | CELB [extracellular_0] <-> CELB [compartment u] | several | - | - | -
EX CO2 | CO2 [extracellular_0] <-> CO2 [compartment u] | several | - | - | -
EX Biomass | Biomass [cytosol_0] <-> Biomass [compartment u] | several | - | - | -
EX Biomass | Biomass [cytosol_0] <-> Biomass [compartment u] | several | - | - | -
EX Sulfate | Sulfate [extracellular_0] <-> Sulfate [compartment u] | several | - | - | -
EX Sulfate | Sulfate [extracellular_0] <-> Sulfate [compartment u] | several | - | - | -
EX Thiamine phosphate | Thiamine phosphate [extracellular_0] <-> Thiamine phosphate [compartment u] | several | - | - | -
EX Thiamine phosphate | Thiamine phosphate [extracellular_0] <-> Thiamine phosphate [compartment u] | several | - | - | -
EX H2S | H2S [extracellular_0] <-> H2S [compartment u] | several | - | - | -
EX H2S | H2S [extracellular_0] <-> H2S [compartment u] | several | - | - | -
EX Heme | Heme [extracellular_0] <-> Heme [compartment u] | several | - | - | -
EX Heme | Heme [extracellular_0] <-> Heme [compartment u] | several | - | - | -
EX Zn2 | Zn2 [extracellular_0] <-> Zn2+ [compartment u] | several | - | - | -
EX Zn2 | Zn2 [extracellular_0] <-> Zn2+ [compartment u] | several | - | - | -
EX Mn2 | Mn2 [extracellular_0] <-> Mn2+ [compartment u] | several | - | - | -
EX Mn2 | Mn2 [extracellular_0] <-> Mn2+ [compartment u] | several | - | - | -
nitrite transport in via proton symport reversible | H [extracellular_0] + Nitrite [extracellular_0] <-> H [cytosol_0] + Nitrite [cytosol_0] | several | - | RefSeq_._1313290_._3_._CP005079_._CDS_._1228707_._1229459_._rev | -
D galactose transport via ABC system | H2O [cytosol_0] + ATP [cytosol_0] + Galactose [extracellular_0] -> ADP [cytosol_0] + Phosphate [cytosol_0] + H [cytosol_0] + Galactose [cytosol_0] | several | - | (fig|1313290.3.peg.678) and ((fig|1313290.3.peg.680) or (fig|1313290.3.peg.679)) and (fig|1313290.3.peg.681) | -
L methionine R oxide transport via ABC system | H2O [cytosol_0] + ATP [cytosol_0] + L methionine R oxide [extracellular_0] -> ADP [cytosol_0] + Phosphate [cytosol_0] + H [cytosol_0] + L methionine R oxide [cytosol_0] | several | - | ((fig|1313290.3.peg.1338) or (fig|1313290.3.peg.1003)) and ((fig|1313290.3.peg.1337) or (fig|1313290.3.peg.1002)) and unknown gene | -
Lead Pb2 ABC transporter | H2O [cytosol_0] + ATP [cytosol_0] + Pb [cytosol_0] -> ADP [cytosol_0] + Phosphate [cytosol_0] + H [cytosol_0] + Pb [extracellular_0] | several | - | (fig|1313290.3.peg.812) or (fig|1313290.3.peg.955) or (fig|1313290.3.peg.1455) or (fig|1313290.3.peg.1456) or (fig|1313290.3.peg.901) or (fig|1313290.3.peg.954) or (fig|1313290.3.peg.988) | -
oligopeptide transporting ATPase | H2O [cytosol_0] + ATP [cytosol_0] + L alanylglycine [extracellular_0] -> ADP [cytosol_0] + Phosphate [cytosol_0] + H [cytosol_0] + L alanylglycine [cytosol_0] | several | - | (fig|1313290.3.peg.36) or (fig|1313290.3.peg.35) or (fig|1313290.3.peg.37) or (fig|1313290.3.peg.33) | -
Dipeptide transport via ABC system ala thr | H2O [cytosol_0] + ATP [cytosol_0] + ala L Thr L [extracellular_0] -> ADP [cytosol_0] + Phosphate [cytosol_0] + H [cytosol_0] + ala L Thr L [cytosol_0] | several | - | (fig|1313290.3.peg.36) or (fig|1313290.3.peg.35) or (fig|1313290.3.peg.37) or (fig|1313290.3.peg.33) | -
Dipeptide transport via ABC system ala glu | H2O [cytosol_0] + ATP [cytosol_0] + ala L glu L [extracellular_0] -> ADP [cytosol_0] + Phosphate [cytosol_0] + H [cytosol_0] + ala L glu L [cytosol_0] | several | - | (fig|1313290.3.peg.36) or (fig|1313290.3.peg.35) or (fig|1313290.3.peg.37) or (fig|1313290.3.peg.33) | -
salicin transport via PEP Pyr PTS | Phosphoenolpyruvate [cytosol_0] + Salicin [extracellular_0] <-> Pyruvate [cytosol_0] + Salicin 6P [cytosol_0] | several | - | unknown gene and (fig|1313290.3.peg.1658) and (fig|1313290.3.peg.626) and (fig|1313290.3.peg.1658) and (fig|1313290.3.peg.1658) | -
D glucosamine transport via PEP Pyr PTS | Phosphoenolpyruvate [cytosol_0] + GLUM [extracellular_0] <-> Pyruvate [cytosol_0] + D Glucosamine phosphate [cytosol_0] | several | - | unknown gene and (fig|1313290.3.peg.626) | -
D fructose transport via PEP Pyr PTS | Phosphoenolpyruvate [cytosol_0] + D Fructose [extracellular_0] <-> Pyruvate [cytosol_0] + D fructose 1 phosphate [cytosol_0] | several | - | unknown gene and (fig|1313290.3.peg.626) and (fig|1313290.3.peg.1382) and (fig|1313290.3.peg.1382) and (fig|1313290.3.peg.1382) | -
mannitol transport via PEP Pyr PTS | Phosphoenolpyruvate [cytosol_0] + D Mannitol [extracellular_0] <-> Pyruvate [cytosol_0] + D mannitol 1 phosphate [cytosol_0] | several | - | unknown genes and (fig|1313290.3.peg.626) and unknown genes | -
maltose transport via PEP Pyr PTS | Phosphoenolpyruvate [cytosol_0] + Maltose [extracellular_0] <-> Pyruvate [cytosol_0] + maltose 6 phosphate [cytosol_0] | several | - | unknown gene and (fig|1313290.3.peg.626) and ((fig|1313290.3.peg.1625) or (fig|1313290.3.peg.1624) or (fig|1313290.3.peg.1623)) and ((fig|1313290.3.peg.1625) or (fig|1313290.3.peg.1624) or (fig|1313290.3.peg.1623)) | -
sucrose transport via PEP Pyr PTS | Phosphoenolpyruvate [cytosol_0] + Sucrose [extracellular_0] <-> Pyruvate [cytosol_0] + 6 Phosphosucrose [cytosol_0] | several | - | unknown gene and (fig|1313290.3.peg.626) and unknown genes | -
Galactitol transport via PEP Pyr PTS | Phosphoenolpyruvate [cytosol_0] + Dulcose [extracellular_0] <-> Pyruvate [cytosol_0] + Galactitol 1 phosphate [cytosol_0] | several | - | unknown gene and (fig|1313290.3.peg.1526) and (fig|1313290.3.peg.626) and (fig|1313290.3.peg.1528) and (fig|1313290.3.peg.1527) | -

Subsystem: Transport